Cardiolipin Biosynthesis CL(10:0/12:0/i-16:0/i-24:0) (PW178575)

Organism: Homo sapiens
Category: Metabolic

Description:
Cardiolipin (CL) is an important component of the inner mitochondrial membrane where it constitutes about 20% of the total lipid composition. It is essential for the optimal function of numerous enzymes that are involved in mitochondrial energy metabolism (Wikipedia). Cardiolipin biosynthesis occurs mainly in the mitochondria, but there also exists an alternative synthesis route for CDP-diacylglycerol that takes place in the endoplasmic reticulum. This second route may supplement this pathway. All membrane-localized enzymes are coloured dark green in the image. First, dihydroxyacetone phosphate (or glycerone phosphate) from glycolysis is used by the cytosolic enzyme glycerol-3-phosphate dehydrogenase [NAD(+)] to synthesize sn-glycerol 3-phosphate. Second, the mitochondrial outer membrane enzyme glycerol-3-phosphate acyltransferase esterifies an acyl-group to the sn-1 position of sn-glycerol 3-phosphate to form 1-acyl-sn-glycerol 3-phosphate (lysophosphatidic acid or LPA). Third, the enzyme 1-acyl-sn-glycerol-3-phosphate acyltransferase converts LPA into phosphatidic acid (PA or 1,2-diacyl-sn-glycerol 3-phosphate) by esterifying an acyl-group to the sn-2 position of the glycerol backbone. PA is then transferred to the inner mitochondrial membrane to continue cardiolipin synthesis. Fourth, magnesium-dependent phosphatidate cytidylyltransferase catalyzes the conversion of PA into CDP-diacylglycerol. Fifth, CDP-diacylglycerol--glycerol-3-phosphate 3-phosphatidyltransferase synthesizes phosphatidylglycerophosphate (PGP). Sixth, phosphatidylglycerophosphatase and protein-tyrosine phosphatase dephosphorylates PGP to form phosphatidylglycerol (PG). Last, cardiolipin synthase catalyzes the synthesis of cardiolipin by transferring a phosphatidyl group from a second CDP-diacylglycerol to PG. It requires a divalent metal cation cofactor.

Reactions among these elements:
1. Dihydroxyacetone phosphate + NADH => Glycerol 3-phosphate + NAD; enzyme: Glycerol-3-phosphate dehydrogenase [NAD(+)], cytoplasmic (GPD1)
2. Decanoyl-CoA + Glycerol 3-phosphate => Coenzyme A + LysoPA(10:0/0:0); enzyme: Glycerol-3-phosphate acyltransferase (GPAM), glycerol-3-phosphate acyltransferase
3. LysoPA(10:0/0:0) + Lauroyl-CoA => Coenzyme A + PA(10:0/12:0); enzyme: 1-Acyl-sn-glycerol-3-phosphate acyltransferase epsilon

Proteins:
Glycerol-3-phosphate dehydrogenase [NAD(+)], cytoplasmic (GPD1, P21695); 1-Acyl-sn-glycerol-3-phosphate acyltransferase epsilon (AGPAT5, Q9NUQ2); Phosphatidate cytidylyltransferase 2 (CDS2, O95674); CDP-diacylglycerol--glycerol-3-phosphate 3-phosphatidyltransferase, mitochondrial (PGS1, Q32NB8); Phosphatidylglycerophosphatase and protein-tyrosine phosphatase 1 (PTPMT1, Q8WUK0); Cardiolipin synthase (CRLS1, Q9UJA2); Glycerol-3-phosphate acyltransferase

Genes in the diagram:
GPAM

Metabolites:
CDP-DG(10:0/12:0); CDP-DG(i-16:0/i-24:0); Coenzyme A; Cytidine monophosphate; Cytidine triphosphate; Decanoyl-CoA; Dihydroxyacetone phosphate; Glycerol 3-phosphate; Hydrogen Ion; Lauroyl-CoA; LysoPA(10:0/0:0); NAD; NADH; PA(10:0/12:0); PG(16:0/16:0); PGP(10:0/12:0); Phosphate; Pyrophosphate; Water

References:
PMID 16678169, PMID 21173190, PMID 22409430, PMID 18238778, PMID 16460752